One subsystem of AGORA2 Escherichia coli KTE53, a genome-scale metabolic model of Escherichia coli KTE53, version 2.01: 17 reactions and 29 genes.

- 5-amino-1-(5-phospho-D-ribosyl)imidazole-4-carboxylate + H+ → 5-amino-1-(5-phospho-D-ribosyl)imidazole + CO2 in the cytosol. 5aizc decarboxylase (EC 4.1.1.21), encoded by (A1SE_RS18070 and A1SE_RS18075) or A1SE_RS18075 or A1SE_RS18070. MetaNetX MNXR81638.
- 5-Hydroxyisourate + H2O ⇌ 5-Hydroxy-2-oxo-4-ureido-2,5-dihydro-1H-imidazole-5-carboxylate + H+ in the cytosol. 5-Hydroxyisourate amidohydrolase, encoded by A1SE_RS14650 or WP_000126520.1.
- Adenosine + H2O + H+ → Inosine + Ammonium in the cytosol. Adenosine Deaminase (EC 3.5.4.4), encoded by WP_000567511.1 or A1SE_RS11880. Rhea 24411; KEGG R01560; MetaNetX MNXR95432.
- Inosine + phosphate ⇌ Hypoxanthine + alpha-D-Ribose 1-phosphate in the cytosol. Purine-Nucleoside Phosphorylase (Inosine) (EC 2.4.2.1, 2.4.2.15), encoded by A1SE_RS21930 or A1SE_RS07740 or (WP_000283878.1 or WP_000224879.1). Rhea 27649; KEGG R01863; MetaNetX MNXR103347.
- Deoxyinosine + phosphate ⇌ 2-Deoxy-D-ribose 1-phosphate + Hypoxanthine in the cytosol. Purine-Nucleoside Phosphorylase (Deoxyinosine) (EC 2.4.2.1, 2.4.2.4), encoded by A1SE_RS21930 or A1SE_RS07740 or (WP_000224879.1 or WP_000283878.1). Rhea 27753; KEGG R02748; MetaNetX MNXR103348.
- 2-deoxyadenosine + phosphate ⇌ 2-Deoxy-D-ribose 1-phosphate + Adenine in the cytosol. Purine-Nucleoside Phosphorylase (Deoxyadenosine) (EC 2.4.2.1), encoded by A1SE_RS21930 or A1SE_RS07740 or (WP_000224879.1 or WP_000283878.1). Rhea 27745; KEGG R02557; MetaNetX MNXR103344.
- Deoxyguanosine + phosphate ⇌ 2-Deoxy-D-ribose 1-phosphate + Guanine in the cytosol. Purine-Nucleoside Phosphorylase (Deoxyguanosine) (EC 2.4.2.1, 2.4.2.4), encoded by A1SE_RS21930 or A1SE_RS07740 or (WP_000283878.1 or WP_000224879.1). Rhea 27741; KEGG R01969; MetaNetX MNXR103346.
- Guanine + H2O + H+ → Ammonium + Xanthine in the cytosol. Guanine Deaminase (EC 3.5.4.3), encoded by (WP_000012245.1 or A1SE_RS05420) or (A1SE_RS11880 or WP_000567511.1). Rhea 14668; KEGG R01676; MetaNetX MNXR100464.
- Diphosphate + Xanthosine 5-phosphate ⇌ 5-Phospho-alpha-D-ribose 1-diphosphate + Xanthine in the cytosol. Xanthine phosphoribosyltransferase, reversible (EC 2.4.2.22, 2.4.2.8), encoded by A1SE_RS21200 or A1SE_RS19175 or WP_001291991.1. MetaNetX MNXR70076.
- H2O + NAD+ + Xanthine → H+ + NADH + Urate in the cytosol. Xanthine:NAD+ Oxidoreductase (EC 1.17.1.4), encoded by A1SE_RS05505 and A1SE_RS05500 and A1SE_RS05495. MetaNetX MNXR5348.
- Guanosine + phosphate ⇌ Guanine + alpha-D-Ribose 1-phosphate in the cytosol. Purine-Nucleoside Phosphorylase (Guanosine) (EC 2.4.2.1, 2.4.2.15), encoded by A1SE_RS21930 or A1SE_RS07740 or (WP_000224879.1 or WP_000283878.1). Rhea 13236; KEGG R02147; MetaNetX MNXR103345.
- Nebularine + phosphate ⇌ Purine + alpha-D-Ribose 1-phosphate in the cytosol. Purine nucleoside:orthophosphate ribosyltransferase, encoded by WP_000283878.1 or WP_000224879.1.
- Adenosine + H2O → Adenine + D-ribose in the cytosol. adenosine hydrolase (EC 3.2.2.8), encoded by A1SE_RS08855 or A1SE_RS21700 or A1SE_RS21695. MetaNetX MNXR68287.
- Allantoin + H2O → allantoate + H+ in the cytosol. allantoinase (EC 3.5.2.5), encoded by A1SE_RS18125. MetaNetX MNXR81659.
- H2O + IMP → Inosine + phosphate in the cytosol. 5-Nucleotidase (IMP) (EC 3.1.3.5, 3.1.3.99), encoded by A1SE_RS19835 or A1SE_RS19820 or A1SE_RS18255 or A1SE_RS19830. Rhea 27721; KEGG R01126; MetaNetX MNXR102030.
- NAD+ + (-)-Ureidoglycolate → H+ + NADH + Oxalureate in the cytosol. ureidoglycolate dehydrogenase (EC 1.1.1.154), encoded by (WP_000214542.1 or A1SE_RS18100 or WP_000703882.1) or (WP_000703882.1 or WP_000214542.1 or A1SE_RS18100). MetaNetX MNXR5296.
- NADP+ + (-)-Ureidoglycolate ⇌ H+ + NADPH + Oxalureate in the cytosol. (S)-urdglyc[c]:nad[c]P+ oxidoreductase (EC 1.1.1.154), encoded by (WP_000703882.1 or A1SE_RS18100 or WP_000214542.1) or (WP_000214542.1 or A1SE_RS18100 or WP_000703882.1). MetaNetX MNXR6856.

Genes: A1SE_RS18070, A1SE_RS18075, A1SE_RS14650, WP_000126520.1, WP_000567511.1, A1SE_RS11880, A1SE_RS08855, A1SE_RS21700, A1SE_RS21695, A1SE_RS18125, WP_000012245.1, A1SE_RS05420, A1SE_RS19835, A1SE_RS19820, A1SE_RS18255, A1SE_RS19830, WP_000283878.1, WP_000224879.1, A1SE_RS21930, A1SE_RS07740, WP_000214542.1, A1SE_RS18100, WP_000703882.1, A1SE_RS21200, A1SE_RS19175, WP_001291991.1, A1SE_RS05505, A1SE_RS05500, A1SE_RS05495

Subsystem: Purine catabolism